One subsystem of Wolbachia sp. endosymbiont of Drosophila melanogaster (ModelSEED/ProjectNotebooks), a genome-scale metabolic model of Wolbachia sp.: 9 reactions and 7 genes.
The model file names no subsystems; reactions are grouped by the subsystem or pathway that their identifiers have in BiGG, VMH, KEGG or MetaCyc, so a group may be only a fragment of its pathway.

- 5-Amino-6--5-phosphoribitylaminouracil + H2O -> 4--1-D-Ribitylamino-5-aminouracil + Phosphate + H+ in the cytosol. pyrimidine phosphatase (EC 3.1.3.-, 3.1.3.104), encoded by GAP.
- 4--1-D-Ribitylamino-5-aminouracil + 3-4-dihydroxy-2-butanone4-phosphate <-> 6-7-Dimethyl-8--1-D-ribityllumazine + 2 H2O + Phosphate + H+ in the cytosol. 6,7-Dimethyl-8-(1-D-ribityl)lumazine:6,7-dimethyl-8-(1-D-ribityl) (EC 2.5.1.78), encoded by peg_213.
- 2 6-7-Dimethyl-8--1-D-ribityllumazine -> 4--1-D-Ribitylamino-5-aminouracil + Riboflavin in the cytosol. 6,7-Dimethyl-8-(1-D-ribityl)lumazine:6,7-dimethyl-8-(1-D-ribityl) (EC 2.5.1.9), encoded by peg_115.
- ATP + Riboflavin <-> FMN + ADP in the cytosol. ATP:riboflavin 5'-phosphotransferase (EC 2.7.1.26), encoded by peg_680.
- FMN + ATP -> FAD + PPi in the cytosol. ATP:FMN adenylyltransferase (EC 2.7.7.2), encoded by peg_680.
- D-Ribulose5-phosphate -> 3-4-dihydroxy-2-butanone4-phosphate + Formate + H+ in the cytosol. 3,4-Dihydroxy-2-butanone 4-phosphate synthase (EC 4.1.99.12), encoded by peg_582.
- 3 H2O + GTP -> PPi + 2,5-Diamino-6-(5'-phosphoribosylamino)-4-pyrimidineone + Formate + H+ in the cytosol. GTP 7,8-8,9-dihydrolase (pyrophosphate-forming) (EC 3.5.4.25), encoded by peg_2.
- H2O + 2,5-Diamino-6-(5'-phosphoribosylamino)-4-pyrimidineone + H+ -> 5-Amino-6--5-phosphoribosylaminouracil + NH3 in the cytosol. 2,5-Diamino-6-hydroxy-4-(5-phosphoribosylamino)-pyrimidine (EC 3.5.4.26), encoded by peg_635.
- NADP + 5-Amino-6--5-phosphoribitylaminouracil <-> 5-Amino-6--5-phosphoribosylaminouracil + H+ + NADPH in the cytosol. 5-amino-6-(5-phosphoribitylamino)uracil:NADP+ 1'-oxidoreductase (EC 1.1.1.193), encoded by peg_635.

Genes: GAP, peg_582, peg_213, peg_2, peg_680, peg_635, peg_115

Subsystem: Riboflavin metabolism